One subsystem of Path2Models BMID000000140649, a genome-scale metabolic model of Desulfohalobium retbaense (strain DSM 5692): 4 reactions and 8 genes.
The model assigns no subsystems; reactions are grouped by the KEGG pathway of their KEGG reaction, so a group may be only a fragment of its pathway. Arrows are two-way because the pipeline did not curate directions.

reaction | equation | compartment | EC | gene rule | PMID
D-Ribulose-5-phosphate 3-epimerase | D-xylulose 5-phosphate(2-) <-> D-ribulose 5-phosphate(2-) | intracellular | 5.1.3.1 | Dret_1957 or MetaCyc_GHRJ_2000_MONOMER | -
UTP:alpha-D-glucose-1-phosphate uridylyltransferase | H(+) + diphosphate(3-) + UDP-D-glucose(2-) <-> H(+) + UTP (3-) + alpha-D-glucose 1-phosphate(2-) | intracellular | 2.7.7.9 | Dret_1572 or Dret_1722 or MetaCyc_GHRJ_1599_MONOMER | -
UDP-glucose:NAD+ 6-oxidoreductase | H2O + UDP-D-glucose(2-) + 2 NAD(+) <-> 3 H(+) + 2 NADH(2-) + UDP-alpha-D-glucuronate(3-) | intracellular | 1.1.1.22 | Dret_1693 or MetaCyc_GHRJ_1721_MONOMER | -
D-altronate hydro-lyase (2-dehydro-3-deoxy-D-gluconate-forming) | H2O + 2-dehydro-3-deoxy-D-gluconate <-> D-altronate | intracellular | 4.2.1.7 | MetaCyc_GHRJ_2382_MONOMER | -

Subsystem: Pentose and glucuronate interconversions